# Glutathione metabolism - Acidithiobacillus sp. M4-SHS-6
KEGG pathway acms00480
Organism: Acidithiobacillus sp. M4-SHS-6 (Prokaryotes > Bacteria > other Pseudomonadota > Acidithiobacillus)
The steps and any description are KEGG's general ones. This genome's genes are matched to them by orthology.
Only part of this genome's gene assignments is listed here.
Class: Metabolism > Metabolism of other amino acids

[Glutathione biosynthesis, glutamate => glutathione (module M00118, complete in this genome)]
Step 1: L-Glutamate => gamma-L-Glutamyl-L-cysteine. ATP + L-Glutamate + L-Cysteine <=> ADP + Orthophosphate + gamma-L-Glutamyl-L-cysteine (R00894, EC 6.3.2.2). Catalysed by glutamate---cysteine ligase: gshA (ACJU26_00610).
Step 2: gamma-L-Glutamyl-L-cysteine => Glutathione. ATP + gamma-L-Glutamyl-L-cysteine + Glycine <=> ADP + Orthophosphate + Glutathione (R00497, EC 6.3.2.3). Catalysed by glutathione synthase: gshB (ACJU26_00615).

[Further reactions]
NADPH + Glutathione disulfide => NADP+ + Glutathione. 2 Glutathione + NADP+ <=> Glutathione disulfide + NADPH + H+ (R00115, EC 1.8.1.7). Catalysed by glutathione reductase (NADPH): gorA (ACJU26_13835).
Cys-Gly => Glycine + L-Cysteine. Cys-Gly + H2O <=> L-Cysteine + Glycine (R00899, EC 3.4.11.2). Catalysed by aminopeptidase N: pepN (ACJU26_07590).
R-S-Cysteinylglycine => S-Substituted L-cysteine + Glycine. R-S-Cysteinylglycine + H2O <=> S-Substituted L-cysteine + Glycine (R04951, EC 3.4.11.2). Catalysed by aminopeptidase N: pepN.
NADP+ => NADPH. Isocitrate + NADP+ <=> 2-Oxoglutarate + CO2 + NADPH + H+ (R00267, EC 1.1.1.42). Catalysed by isocitrate dehydrogenase: icd (ACJU26_01980).
NADP+ => NADPH. 6-Phospho-D-gluconate + NADP+ <=> D-Ribulose 5-phosphate + CO2 + NADPH + H+ (R01528, EC 1.1.1.44). Catalysed by 6-phosphogluconate dehydrogenase: gnd (ACJU26_05130).
NADP+ => NADPH. beta-D-Glucose 6-phosphate + NADP+ <=> D-Glucono-1,5-lactone 6-phosphate + NADPH + H+ (R02736, EC 1.1.1.363, 1.1.1.49). Catalysed by glucose-6-phosphate 1-dehydrogenase: zwf (ACJU26_05125).

[Modules complete in this genome]
Glutathione biosynthesis, glutamate => glutathione (M00118)
